One subsystem of AGORA2 Photorhabdus luminescens NBAII H75HRPL105, a genome-scale metabolic model of Photorhabdus luminescens NBAII H75HRPL105, version 2.01: 30 reactions and 20 genes.
Reactions are grouped by the subsystem they have in other AGORA2 strains.

- D-Arabinose 5-phosphate + Water + Phosphoenolpyruvate ⇌ 3-Deoxy-D-manno-octulosonate 8-phosphate + hydrogenphosphate in the cytoplasm. 3-deoxy-D-manno-octulosonic-acid 8-phosphate synthease, reversible (EC 2.5.1.55), encoded by X537_RS20385.
- Water + 3-Deoxy-D-manno-octulosonate 8-phosphate → 3-Deoxy-D-manno-2-octulosonate + hydrogenphosphate in the cytoplasm. 3-deoxy-manno-octulosonate-8-phosphatase (EC 3.1.3.45), encoded by X537_RS04485.
- CTP + 3-Deoxy-D-manno-2-octulosonate → CMP-3-deoxy-D-manno-octulosonate + Diphosphate in the cytoplasm. 3-deoxy-manno-octulosonate cytidylyltransferase (EC 2.7.7.38), encoded by X537_RS10755.
- CMP-3-deoxy-D-manno-octulosonate + KDO-lipid IV(A) ⇌ CMP + proton + KDO(2)-lipid IV(A) in the cytoplasm. 3-deoxy-D-manno-octulosonic acid transferase (EC 2.4.99.13), no gene assigned.
- Dodecanoyl-ACP (n-C12:0ACP) + KDO(2)-lipid IV(A) → acyl carrier protein + KDO(2)-lipid IV(A) with laurate in the cytoplasm. Endotoxin Synthesis (lauroyl transferase) (EC 2.3.1.-), encoded by X537_RS00245 or X537_RS12360.
- KDO(2)-lipid IV(A) with laurate + Myristoyl-ACP (n-C14:0ACP) → acyl carrier protein + KDO(2)-lipid (A) in the cytoplasm. Endotoxin Synthesis (myristoyl transferase) (EC 2.3.1.-), no gene assigned.
- ADP-L-glycero-D-manno-heptose + KDO(2)-lipid (A) → ADP + proton + heptosyl-kdo2-lipidA in the cytoplasm. heptosyltransferase I (LPS core synthesis) (EC 2.4.1.-), encoded by X537_RS03380.
- ADP-L-glycero-D-manno-heptose + heptosyl-kdo2-lipidA → ADP + proton + heptosyl-heptosyl-kdo2-lipidA in the cytoplasm. heptosyltransferase II (LPS core synthesis) (EC 2.4.1.-), encoded by X537_RS03320 or X537_RS03385.
- ATP + heptosyl-heptosyl-kdo2-lipidA → ADP + proton + phospho-heptosyl-heptosyl-kdo2-lipidA in the cytoplasm. LPS heptose kinase I (LPS core synthesis) (EC 2.7.1.166), no gene assigned.
- ADP-L-glycero-D-manno-heptose + phospho-heptosyl-heptosyl-kdo2-lipidA → ADP + proton + heptosyl-phospho-heptosyl-heptosyl-kdo2-lipidA in the cytoplasm. heptosyltransferase III (LPS core synthesis) (EC 2.4.1.-), encoded by X537_RS03360.
- ATP + heptosyl-phospho-heptosyl-heptosyl-kdo2-lipidA → ADP + proton + phospho-heptosyl-phospho-heptosyl-heptosyl-kdo2-lipidA in the cytoplasm. LPS heptose kinase II (LPS core synthesis) (EC 2.7.1.167), no gene assigned.
- CMP-3-deoxy-D-manno-octulosonate + phospho-heptosyl-phospho-heptosyl-heptosyl-kdo2-lipidA → CMP + proton + kdo-phospho-heptosyl-phospho-heptosyl-heptosyl-kdo2-lipidA in the cytoplasm. 3-deoxy-D-manno-octulosonic acid transferase III (LPS core biosynthesis) (EC 2.4.99.12), encoded by X537_RS04210.
- dTDP-L-rhamnose + kdo-phospho-heptosyl-phospho-heptosyl-heptosyl-kdo2-lipidA → dTDP + proton + inner core oligosaccharide lipid A (E coli) in the cytoplasm. rhamnosyltransferase I (LPS core biosynthesis) (EC 2.4.1.-), no gene assigned.
- inner core oligosaccharide lipid A (E coli) + UDPglucose → glucosyl-inner core oligosaccharide lipid A + proton + UDP in the cytoplasm. glucosyltransferase I (LPS core synthesis) (EC 2.4.1.-), encoded by X537_RS03365.
- glucosyl-inner core oligosaccharide lipid A + UDPglucose → galactosyl-glucosyl-inner core oligosaccharide lipid A + proton + UDP in the cytoplasm. galactosyltransferase I (LPS core synthesis) (EC 2.4.1.-), encoded by X537_RS21190.
- galactosyl-glucosyl-inner core oligosaccharide lipid A + UDPglucose → glucosyl-galactosyl-glucosyl-inner core oligosaccharide lipid A + proton + UDP in the cytoplasm. glucosyltransferase II (LPS core synthesis) (EC 2.4.1.-), no gene assigned.
- glucosyl-galactosyl-glucosyl-inner core oligosaccharide lipid A + UDPglucose → glucosyl-glucosyl-galactosyl-glucosyl-inner core oligosaccharide lipid A + proton + UDP in the cytoplasm. glucosyltransferase III (LPS core synthesis) (EC 2.4.1.-), no gene assigned.
- ADP-L-glycero-D-manno-heptose + glucosyl-glucosyl-galactosyl-glucosyl-inner core oligosaccharide lipid A → ADP + core oligosaccharide lipid A + proton in the cytoplasm. heptosyltransferase IV (LPS core synthesis) (EC 2.4.1.56), encoded by X537_RS21330.
- CMP-3-deoxy-D-manno-octulosonate + 2,3,23-Tetrakis(beta-hydroxymyristoyl)-D-glucosaminyl-1,6-beta-D-glucosamine 1,4-bisphosphate → CMP + proton + KDO-lipid IV(A) in the cytoplasm. 3-deoxy-D-manno-octulosonic acid transferase (EC 2.4.99.12), no gene assigned.
- Sedoheptulose 7-phosphate ⇌ D-Glycero-D-manno-heptose 7-phosphate in the cytoplasm. sedoheptulose 7-phosphate isomerase (reversible) (EC 5.3.1.-), no gene assigned.
- ATP + D-Glycero-D-manno-heptose 7-phosphate → ADP + D-Glycero-D-manno-heptose 1,7-bisphosphate + proton in the cytoplasm. D-glycero-D-manno-heptose 7-phosphate kinase (EC 2.7.1.167, 2.7.7.70), no gene assigned.
- D-Glycero-D-manno-heptose 1,7-bisphosphate + Water → D-Glycero-D-manno-heptose 1-phosphate + hydrogenphosphate in the cytoplasm. D-glycero-D-manno-heptose 1,7-bisphosphate phosphatase (EC 3.1.3.82, 3.1.3.83), encoded by X537_RS19450.
- ATP + D-Glycero-D-manno-heptose 1-phosphate + proton → ADP-D-glycero-D-manno-heptose + Diphosphate in the cytoplasm. D-glycero-D-manno-hepose 1-phosphate adenyltransferase (EC 2.7.1.167, 2.7.7.70), no gene assigned.
- ADP-D-glycero-D-manno-heptose → ADP-L-glycero-D-manno-heptose in the cytoplasm. ADP-D-glycero-D-manno-heptose epimerase (EC 5.1.3.20), encoded by X537_RS03390.
- dTDP-4-dehydro-6-deoxy-L-mannose(2-) + proton + Nicotinamide adenine dinucleotide phosphate - reduced ⇌ dTDP-L-rhamnose + Nicotinamide adenine dinucleotide phosphate in the cytoplasm. dTDP-4-dehydrorhamnose reductase, reversible (EC 1.1.1.133), no gene assigned.
- Water + UDP-3-O-(3-hydroxytetradecanoyl)-N-acetylglucosamine → Acetate + UDP-3-O-(3-hydroxytetradecanoyl)-D-glucosamine in the cytoplasm. UDP-3-O-acetylglucosamine deacetylase (EC 3.5.1.108), encoded by X537_RS08255.
- (R)-3-Hydroxytetradecanoyl-[acyl-carrier protein] + UDP-3-O-(3-hydroxytetradecanoyl)-D-glucosamine → acyl carrier protein + proton + UDP-2,3-bis(3-hydroxytetradecanoyl)glucosamine in the cytoplasm. UDP-3-O-(3-hydroxymyristoyl)glucosamine acyltransferase (EC 2.3.1.191), encoded by X537_RS19370.
- 2,3-Bis(3-hydroxytetradecanoyl)-beta-D-glucosaminyl 1-phosphate + UDP-2,3-bis(3-hydroxytetradecanoyl)glucosamine → proton + Lipid A Disaccharide + UDP in the cytoplasm. Lipid A disaccaride synthase (EC 2.4.1.182), encoded by X537_RS19385.
- ATP + Lipid A Disaccharide → ADP + proton + 2,3,23-Tetrakis(beta-hydroxymyristoyl)-D-glucosaminyl-1,6-beta-D-glucosamine 1,4-bisphosphate in the cytoplasm. Tetraacyldisaccharide 4kinase (EC 2.7.1.130), encoded by X537_RS10770.
- Water + UDP-2,3-bis(3-hydroxytetradecanoyl)glucosamine → 2 proton + 2,3-Bis(3-hydroxytetradecanoyl)-beta-D-glucosaminyl 1-phosphate + UMP in the cytoplasm. UDP-sugar hydrolase (EC 3.6.1.45), encoded by X537_RS03235.

Genes: X537_RS03390, X537_RS00245, X537_RS12360, X537_RS21190, X537_RS03365, X537_RS19450, X537_RS03380, X537_RS03320, X537_RS03385, X537_RS03360, X537_RS21330, X537_RS10755, X537_RS04485, X537_RS20385, X537_RS19385, X537_RS04210, X537_RS10770, X537_RS19370, X537_RS08255, X537_RS03235

Subsystem: Lipopolysaccharide biosynthesis